Generated by homology with MetaCyc database (JunGeng/Microbiota-D3): acetyl-CoA fermentation to butanoate II
Organism: Pseudocoprococcus catus
3 reactions and 4 genes.

1. butyryl-CoA dehydrogenase;butanoyl-CoA dehydrogenase, EC 1.3.8.1
   butanoyl-CoA + ETF-Oxidized + H+ <-> crotonyl-CoA + ETF-Reduced  (system)
   Genes: WP_117528948.1
   Evidence: PMID 13130521, 13319294, 13130522, 7601336

2. acetate CoA-transferase, EC 2.8.3.1, 2.8.3.8
   acetate + butanoyl-CoA <-> acetyl-CoA + butanoate  (system)
   Genes: WP_117528707.1

3. acetyl-CoA C-acetyltransferase;acetoacetyl-CoA thiolase;acetyl-CoA acetyltransferase;acetoacetyl-CoA beta-ketothiolase, EC 2.3.1.9
   2 acetyl-CoA <-> acetoacetyl-CoA + CoA  (system)
   Genes: WP_015514150.1 or WP_117528279.1

Genes: WP_015514150.1, WP_117528279.1, WP_117528948.1, WP_117528707.1